sucrosebiosynthesis, glycogendegradationI, glycogendegradationII, starchbiosynthesis, starchdegradation, GDP-glucosebiosynthesis, sucrosedegradationIII, glucoseandglucose-1-phosphatedegradation in an organism or community that the file does not name
Subsystem of PlantCoreMetabolism v1.3.0 (NAMlab/PlantEd), a genome-scale metabolic model of an organism or community that the file does not name. It holds 6 reactions.

reaction | equation | compartment | EC | gene rule | PMID
PHOSPHOGLUCMUT-RXN:|Phosphoglucomutase| | GLC-1-P <=> GLC-6-P | plastid | 5.4.2.2 | - | -
PHOSPHOGLUCMUT-RXN:|Phosphoglucomutase| | GLC-1-P <=> GLC-6-P | cytoplasm | 5.4.2.2 | - | -
PHOSPHOGLUCMUT-RXN:|Phosphoglucomutase| | GLC-1-P <=> GLC-6-P | plastid | 5.4.2.2 | - | -
PHOSPHOGLUCMUT-RXN:|Phosphoglucomutase| | GLC-1-P <=> GLC-6-P | cytoplasm | 5.4.2.2 | - | -
PHOSPHOGLUCMUT-RXN:|Phosphoglucomutase| | GLC-1-P <=> GLC-6-P | plastid | 5.4.2.2 | - | -
PHOSPHOGLUCMUT-RXN:|Phosphoglucomutase| | GLC-1-P <=> GLC-6-P | cytoplasm | 5.4.2.2 | - | -